One subsystem of Generated by homology with MetaCyc database (JunGeng/Microbiota-D3), a genome-scale metabolic model of an organism or community that the file does not name: 4 reactions and 8 genes.

reaction | equation | compartment | EC | gene rule | PMID
glycerol-3-phosphate cytidylyltransferase | CTP + sn-glycerol 3-phosphate + H+ → CDP-glycerol + diphosphate | system | 2.7.7.39 | WP_004608755.1 or WP_004608812.1 | -
polyisoprenyl-teichoic acid--peptidoglycan teichoic acid transferase | ditrans,octacis-undecaprenyldiphospho-[(N-acetyl-beta-D-glucosaminyl)-(1,4)-]-N-acetyl-alpha-D-muramoyl-L-alanyl-gamma-D-glutamyl-meso-2,6-diaminopimeloyl-D-alanyl-D-alanine + 4-O-[4-O-(D-alanyl)-2-O-(beta-D-glucosyl)-ribityl]n-(ribityl)-(2R)-glycerophospho]-N-acetyl-beta-D-mannosaminyl-(1->4)-N-acetyl-alpha-D-glucosaminyl-diphospho-ditrans,octacis-undecaprenol + H2O → di-trans,octa-cis-undecaprenyl phosphate + 2 H+ + Rbo-P-Teichoic-Bacillus-peptidoglycan + di-trans,octa-cis-undecaprenyl diphosphate | system | - | WP_004610945.1 or WP_039904795.1 | -
undecaprenyl-phosphate N-acetylglucosaminyl 1-phosphate transferase;UDP-N-acetylglucosaminemdashundecaprenyl-phosphate N-acetylglucosaminephosphotransferase | di-trans,octa-cis-undecaprenyl phosphate + UDP-N-acetyl-alpha-D-glucosamine → N-acetyl-alpha-D-glucosaminyldiphospho-ditrans,octacis-undecaprenol + UMP | system | 2.7.8.33 | WP_039903936.1 | -
teichoic acid transporter | ATP + H2O → ADP + H+ + phosphate | system | - | WP_004608814.1 or WP_004610814.1 or WP_117605239.1 | -

Genes: WP_039903936.1, WP_004608755.1, WP_004608812.1, WP_004610945.1, WP_039904795.1, WP_004608814.1, WP_004610814.1, WP_117605239.1

Subsystem: poly(ribitol phosphate) wall teichoic acid biosynthesis I (B. subtilis)